One subsystem of Model Exported from COBRA Toolbox (hongzhonglu/yeast_GEM_multi_omics_analysis), a genome-scale metabolic model of Saccharomyces cerevisiae S288C: 72 reactions and 3 genes.

- laurate (s_1065) <=> laurate (s_2832) in the cytoplasm. laurate transport, cytoplasm-ER membrane, no gene assigned.
- myristate (s_1161) <=> myristate (s_2835) in the cytoplasm. myristate transport, cytoplasm-ER membrane, no gene assigned.
- palmitate (s_1286) <=> palmitate (s_2836) in the cytoplasm. palmitate transport, cytoplasm-ER membrane, no gene assigned.
- palmitoleate (s_1293) <=> palmitoleate (s_2837) in the cytoplasm. palmitoleate transport, cytoplasm-ER membrane, no gene assigned.
- stearate (s_1449) <=> stearate (s_2838) in the cytoplasm. stearate transport, cytoplasm-ER membrane, no gene assigned.
- oleate (s_1260) <=> oleate (s_2839) in the cytoplasm. oleate transport, cytoplasm-ER membrane, no gene assigned.
- malonyl-CoA (s_1101) <=> malonyl-CoA (s_2782) in the cytoplasm. malonyl-CoA transport, cytoplasm-ER membrane, no gene assigned.
- lauroyl-CoA (s_1073) <=> lauroyl-CoA (s_2781) in the cytoplasm. lauroyl-CoA transport, cytoplasm-ER membrane, no gene assigned.
- myristoyl-CoA (s_1176) <=> myristoyl-CoA (s_2787) in the cytoplasm. myristoyl-CoA transport, cytoplasm-ER membrane, no gene assigned.
- palmitoyl-CoA (s_1302) <=> palmitoyl-CoA (s_2789) in the cytoplasm. palmitoyl-CoA transport, cytoplasm-ER membrane, no gene assigned.
- palmitoleoyl-CoA(4-) (s_2877) <=> palmitoleoyl-CoA(4-) (s_2819) in the cytoplasm. palmitoleoyl-CoA transport, cytoplasm-ER membrane, no gene assigned.
- stearoyl-CoA (s_1454) <=> stearoyl-CoA (s_2791) in the cytoplasm. stearoyl-CoA transport, cytoplasm-ER membrane, no gene assigned.
- oleoyl-CoA (s_1262) <=> oleoyl-CoA (s_2821) in the cytoplasm. oleoyl-CoA transport, cytoplasm-ER membrane, no gene assigned.
- icosanoyl-CoA (s_2878) <=> icosanoyl-CoA (s_2793) in the cytoplasm. icosanoyl-CoA transport, cytoplasm-ER membrane, no gene assigned.
- docosanoyl-CoA (s_2880) <=> docosanoyl-CoA (s_2795) in the cytoplasm. docosanoyl-CoA transport, cytoplasm-ER membrane, no gene assigned.
- tetracosanoyl-CoA (s_1479) <=> tetracosanoyl-CoA (s_2797) in the cytoplasm. tetracosanoyl-CoA transport, cytoplasm-ER membrane, no gene assigned.
- hexacosanoyl-CoA (s_0816) <=> hexacosanoyl-CoA (s_2816) in the cytoplasm. hexacosanoyl-CoA transport, cytoplasm-ER membrane, no gene assigned.
- H+ (s_0794) <=> H+ (s_2783) in the cytoplasm. H+ transport, cytoplasm-ER membrane, no gene assigned.
- H2O (s_0803) <=> H2O (s_2808) in the cytoplasm. H2O transport, cytoplasm-ER membrane, encoded by AQY2 [YLL052C] or AQY1 [YPR192W].
- CO2 (s_0456) <=> CO2 (s_2784) in the cytoplasm. CO2 transport, cytoplasm-ER membrane, no gene assigned.
- CoA (s_0529) <=> CoA (s_2785) in the cytoplasm. coenzyme A transport, cytoplasm-ER membrane, no gene assigned.
- NADPH (s_1212) <=> NADPH (s_2799) in the cytoplasm. NADPH transport, cytoplasm-ER membrane, no gene assigned.
- NADP(+) (s_1207) <=> NADP(+) (s_2800) in the cytoplasm. NADP(+) transport, cytoplasm-ER membrane, no gene assigned.
- oxygen (s_1275) <=> oxygen (s_2817) in the cytoplasm. O2 transport, cytoplasm-ER membrane, no gene assigned.
- NADH (s_1203) <=> NADH (s_2818) in the cytoplasm. NADH transport, cytoplasm-ER membrane, no gene assigned.
- NAD (s_1198) <=> NAD (s_2820) in the cytoplasm. NAD transport, cytoplasm-ER membrane, no gene assigned.
- glycerol 3-phosphate (s_0767) <=> glycerol 3-phosphate (s_2934) in the cytoplasm. glycerol 3-phosphate transport, cytoplasm-ER membrane, no gene assigned.
- dihydroxyacetone phosphate (s_0629) <=> dihydroxyacetone phosphate (s_2939) in the cytoplasm. dihydroxyacetone phosphate transport, cytoplasm-ER membrane, no gene assigned.
- diphosphate (s_0633) <=> diphosphate (s_2834) in the cytoplasm. diphosphate transport, cytoplasm-ER membrane, no gene assigned.
- phosphate (s_1322) <=> phosphate (s_2966) in the cytoplasm. phosphate transport, cytoplasm-ER membrane, no gene assigned.
- CTP (s_0539) <=> CTP (s_3083) in the cytoplasm. CTP transport, cytoplasm-ER membrane, no gene assigned.
- CDP (s_0467) <=> CDP (s_3215) in the cytoplasm. CDP transport, cytoplasm-ER membrane, no gene assigned.
- CMP (s_0526) <=> CMP (s_3108) in the cytoplasm. CMP transport, cytoplasm-ER membrane, no gene assigned.
- CDP-ethanolamine (s_0474) <=> CDP-ethanolamine (s_3216) in the cytoplasm. CDP-ethanolamine transport, cytoplasm-ER membrane, no gene assigned.
- CDP-choline (s_0469) <=> CDP-choline (s_3217) in the cytoplasm. CDP-choline transport, cytoplasm-ER membrane, no gene assigned.
- ATP (s_0434) <=> ATP (s_2831) in the cytoplasm. ATP transport, cytoplasm-ER membrane, no gene assigned.
- AMP (s_0423) <=> AMP (s_2833) in the cytoplasm. AMP transport, cytoplasm-ER membrane, no gene assigned.
- L-serine (s_1039) <=> L-serine (s_3107) in the cytoplasm. L-serine transport, cytoplasm-ER membrane, encoded by GAP1 [YKR039W].
- myo-inositol (s_1153) <=> myo-inositol (s_3117) in the cytoplasm. myo-inositol transport, cytoplasm-ER membrane, no gene assigned.
- S-adenosyl-L-methionine (s_1416) <=> S-adenosyl-L-methionine (s_3182) in the cytoplasm. S-adenosyl-L-methionine transport, cytoplasm-ER membrane, no gene assigned.
- S-adenosyl-L-homocysteine (s_1413) <=> S-adenosyl-L-homocysteine (s_3183) in the cytoplasm. S-adenosyl-L-homocysteine transport, cytoplasm-ER membrane, no gene assigned.
- episterol (s_0657) <=> episterol (s_3432) in the cytoplasm. episterol transport, cytoplasm-ER membrane, no gene assigned.
- fecosterol (s_0700) <=> fecosterol (s_3435) in the cytoplasm. fecosterol transport, cytoplasm-ER membrane, no gene assigned.
- lanosterol (s_1059) <=> lanosterol (s_3438) in the cytoplasm. lanosterol transport, cytoplasm-ER membrane, no gene assigned.
- ergosterol (s_0666) <=> ergosterol (s_3441) in the cytoplasm. ergosterol transport, cytoplasm-ER membrane, no gene assigned.
- zymosterol (s_1569) <=> zymosterol (s_3444) in the cytoplasm. zymosterol transport, cytoplasm-ER membrane, no gene assigned.
- diglyceride (1-16:0, 2-16:1) (s_3497) <=> diglyceride (1-16:0, 2-16:1) (s_2967) in the cytoplasm. diglyceride (1-16:0, 2-16:1) transport, cytoplasm-ER membrane, no gene assigned.
- diglyceride (1-16:1, 2-16:1) (s_3500) <=> diglyceride (1-16:1, 2-16:1) (s_2969) in the cytoplasm. diglyceride (1-16:1, 2-16:1) transport, cytoplasm-ER membrane, no gene assigned.
- diglyceride (1-18:0, 2-16:1) (s_3502) <=> diglyceride (1-18:0, 2-16:1) (s_2971) in the cytoplasm. diglyceride (1-18:0, 2-16:1) transport, cytoplasm-ER membrane, no gene assigned.
- diglyceride (1-18:1, 2-16:1) (s_3504) <=> diglyceride (1-18:1, 2-16:1) (s_2973) in the cytoplasm. diglyceride (1-18:1, 2-16:1) transport, cytoplasm-ER membrane, no gene assigned.
- diglyceride (1-16:0, 2-18:1) (s_3506) <=> diglyceride (1-16:0, 2-18:1) (s_2968) in the cytoplasm. diglyceride (1-16:0, 2-18:1) transport, cytoplasm-ER membrane, no gene assigned.
- diglyceride (1-16:1, 2-18:1) (s_3508) <=> diglyceride (1-16:1, 2-18:1) (s_2970) in the cytoplasm. diglyceride (1-16:1, 2-18:1) transport, cytoplasm-ER membrane, no gene assigned.
- diglyceride (1-18:0, 2-18:1) (s_3510) <=> diglyceride (1-18:0, 2-18:1) (s_2972) in the cytoplasm. diglyceride (1-18:0, 2-18:1) transport, cytoplasm-ER membrane, no gene assigned.
- diglyceride (1-18:1, 2-18:1) (s_3512) <=> diglyceride (1-18:1, 2-18:1) (s_2974) in the cytoplasm. diglyceride (1-18:1, 2-18:1) transport, cytoplasm-ER membrane, no gene assigned.
- 1-phosphatidyl-1D-myo-inositol (1-16:0, 2-16:1) (s_3545) <=> 1-phosphatidyl-1D-myo-inositol (1-16:0, 2-16:1) (s_3118) in the cytoplasm. 1-phosphatidyl-1D-myo-inositol (1-16:0, 2-16:1) transport, cytoplasm-ER membrane, no gene assigned.
- 1-phosphatidyl-1D-myo-inositol (1-16:1, 2-16:1) (s_3547) <=> 1-phosphatidyl-1D-myo-inositol (1-16:1, 2-16:1) (s_3119) in the cytoplasm. 1-phosphatidyl-1D-myo-inositol (1-16:1, 2-16:1) transport, cytoplasm-ER membrane, no gene assigned.
- 1-phosphatidyl-1D-myo-inositol (1-18:0, 2-16:1) (s_3549) <=> 1-phosphatidyl-1D-myo-inositol (1-18:0, 2-16:1) (s_3120) in the cytoplasm. 1-phosphatidyl-1D-myo-inositol (1-18:0, 2-16:1) transport, cytoplasm-ER membrane, no gene assigned.
- 1-phosphatidyl-1D-myo-inositol (1-18:1, 2-16:1) (s_3551) <=> 1-phosphatidyl-1D-myo-inositol (1-18:1, 2-16:1) (s_3121) in the cytoplasm. 1-phosphatidyl-1D-myo-inositol (1-18:1, 2-16:1) transport, cytoplasm-ER membrane, no gene assigned.
- 1-phosphatidyl-1D-myo-inositol (1-16:0, 2-18:1) (s_3553) <=> 1-phosphatidyl-1D-myo-inositol (1-16:0, 2-18:1) (s_3122) in the cytoplasm. 1-phosphatidyl-1D-myo-inositol (1-16:0, 2-18:1) transport, cytoplasm-ER membrane, no gene assigned.
- 1-phosphatidyl-1D-myo-inositol (1-16:1, 2-18:1) (s_3555) <=> 1-phosphatidyl-1D-myo-inositol (1-16:1, 2-18:1) (s_3123) in the cytoplasm. 1-phosphatidyl-1D-myo-inositol (1-16:1, 2-18:1) transport, cytoplasm-ER membrane, no gene assigned.
- 1-phosphatidyl-1D-myo-inositol (1-18:0, 2-18:1) (s_3557) <=> 1-phosphatidyl-1D-myo-inositol (1-18:0, 2-18:1) (s_3124) in the cytoplasm. 1-phosphatidyl-1D-myo-inositol (1-18:0, 2-18:1) transport, cytoplasm-ER membrane, no gene assigned.
- 1-phosphatidyl-1D-myo-inositol (1-18:1, 2-18:1) (s_3559) <=> 1-phosphatidyl-1D-myo-inositol (1-18:1, 2-18:1) (s_3125) in the cytoplasm. 1-phosphatidyl-1D-myo-inositol (1-18:1, 2-18:1) transport, cytoplasm-ER membrane, no gene assigned.
- sn-glycero-3-phosphocholine (s_3447) <=> sn-glycero-3-phosphocholine (s_1433) in the cytoplasm. sn-glycero-3-phosphocholine transport, ER membrane-cytoplasm, no gene assigned.
- ergosterol ester backbone (s_3709) <=> ergosterol ester backbone (s_0672) in the cytoplasm. ergosterol ester transport, ER membrane-cytoplasm, no gene assigned. pseudo-reaction part of the SLIMEr formalism (PR #112); units in mg/gDWh
- phosphatidyl-L-serine backbone (s_3710) <=> phosphatidyl-L-serine backbone (s_1337) in the cytoplasm. phosphatidyl-L-serine transport, ER membrane-cytoplasm, no gene assigned. pseudo-reaction part of the SLIMEr formalism (PR #112); units in mg/gDWh
- phosphatidylcholine backbone (s_3711) <=> phosphatidylcholine backbone (s_1346) in the cytoplasm. phosphatidylcholine transport, ER membrane-cytoplasm, no gene assigned. pseudo-reaction part of the SLIMEr formalism (PR #112); units in mg/gDWh
- phosphatidylethanolamine backbone (s_3712) <=> phosphatidylethanolamine backbone (s_1351) in the cytoplasm. phosphatidylethanolamine transport, ER membrane-cytoplasm, no gene assigned. pseudo-reaction part of the SLIMEr formalism (PR #112); units in mg/gDWh
- triglyceride backbone (s_3713) <=> triglyceride backbone (s_1524) in the cytoplasm. triglyceride transport, ER membrane-cytoplasm, no gene assigned. pseudo-reaction part of the SLIMEr formalism (PR #112); units in mg/gDWh
- phosphatidate backbone (s_3730) => phosphatidate backbone (s_3731) in the cytoplasm. phosphatidate transport, no gene assigned. pseudo-reaction part of the SLIMEr formalism (PR #112); units in mg/gDWh
- diglyceride backbone (s_3732) => diglyceride backbone (s_3733) in the cytoplasm. diglyceride transport, no gene assigned. pseudo-reaction part of the SLIMEr formalism (PR #112); units in mg/gDWh
- sn-2-acyl-1-lysophosphatidylinositol backbone (s_3734) => sn-2-acyl-1-lysophosphatidylinositol backbone (s_3735) in the cytoplasm. sn-2-acyl-1-lysophosphatidylinositol transport, no gene assigned. pseudo-reaction part of the SLIMEr formalism (PR #112); units in mg/gDWh
- ATP (s_0434) + ADP (s_3987) <=> ADP (s_0394) + ATP (s_2831) in the cytoplasm. ATP transport, no gene assigned.

Subsystem: Transport [c, erm]